A KEGG organism pathway
Organism: Serratia sp. MYb239 (Prokaryotes > Bacteria > Enterobacteria > Serratia)
Genes are placed on KEGG's reference pathway by orthology. The organism may not use every step.

Reaction sequence 1:
1) D-Fructose 6-phosphate => D-Glucosamine 6-phosphate. L-Glutamine + D-Fructose 6-phosphate <=> L-Glutamate + D-Glucosamine 6-phosphate (R00768, EC 2.6.1.16). Catalysed by glutamine---fructose-6-phosphate transaminase (isomerizing): glmS (CLM71_23625).
2) D-Glucosamine 6-phosphate => alpha-D-Glucosamine 1-phosphate. alpha-D-Glucosamine 1-phosphate <=> D-Glucosamine 6-phosphate (R02060, EC 5.4.2.10). Catalysed by phosphoglucosamine mutase: CLM71_02010.
3) alpha-D-Glucosamine 1-phosphate => N-Acetyl-alpha-D-glucosamine 1-phosphate. Acetyl-CoA + alpha-D-Glucosamine 1-phosphate <=> CoA + N-Acetyl-alpha-D-glucosamine 1-phosphate (R05332, EC 2.3.1.157). Catalysed by bifunctional UDP-N-acetylglucosamine pyrophosphorylase / glucosamine-1-phosphate N-acetyltransferase: glmU (CLM71_23620).
4) N-Acetyl-alpha-D-glucosamine 1-phosphate => UDP-N-acetyl-alpha-D-glucosamine. UTP + N-Acetyl-alpha-D-glucosamine 1-phosphate <=> Diphosphate + UDP-N-acetyl-alpha-D-glucosamine (R00416, EC 2.7.7.23). Catalysed by bifunctional UDP-N-acetylglucosamine pyrophosphorylase / glucosamine-1-phosphate N-acetyltransferase: glmU.
5) UDP-N-acetyl-alpha-D-glucosamine => UDP-N-acetyl-3-(1-carboxyvinyl)-D-glucosamine. Phosphoenolpyruvate + UDP-N-acetyl-alpha-D-glucosamine <=> UDP-N-acetyl-3-(1-carboxyvinyl)-D-glucosamine + Orthophosphate (R00660, EC 2.5.1.7). Catalysed by UDP-N-acetylglucosamine 1-carboxyvinyltransferase: murA (CLM71_21045).
6) UDP-N-acetyl-3-(1-carboxyvinyl)-D-glucosamine => UDP-N-acetylmuramate. UDP-N-acetylmuramate + NAD+ <=> UDP-N-acetyl-3-(1-carboxyvinyl)-D-glucosamine + NADH + H+ (R03191, EC 1.3.1.98). Catalysed by UDP-N-acetylmuramate dehydrogenase: murB (CLM71_01320). Alternatively: UDP-N-acetylmuramate + NADP+ <=> UDP-N-acetyl-3-(1-carboxyvinyl)-D-glucosamine + NADPH + H+ (R03192, EC 1.3.1.98). Catalysed by UDP-N-acetylmuramate dehydrogenase: murB.

Reaction sequence 2:
1) Sedoheptulose 7-phosphate <=> D-glycero-beta-D-manno-Heptose 7-phosphate (R05645, EC 5.3.1.28). Catalysed by D-sedoheptulose 7-phosphate isomerase: gmhA (CLM71_04360).
2) D-glycero-beta-D-manno-Heptose 7-phosphate => D-glycero-beta-D-manno-Heptose 1,7-bisphosphate. ATP + D-glycero-beta-D-manno-Heptose 7-phosphate <=> ADP + D-glycero-beta-D-manno-Heptose 1,7-bisphosphate (R05646, EC 2.7.1.167). Catalysed by D-beta-D-heptose 7-phosphate kinase / D-beta-D-heptose 1-phosphate adenosyltransferase: CLM71_20610.
3) D-glycero-beta-D-manno-Heptose 1,7-bisphosphate => D-glycero-beta-D-manno-Heptose 1-phosphate. D-glycero-beta-D-manno-Heptose 1,7-bisphosphate + H2O <=> D-glycero-beta-D-manno-Heptose 1-phosphate + Orthophosphate (R05647, EC 3.1.3.82). Catalysed by D-glycero-D-manno-heptose 1,7-bisphosphate phosphatase: CLM71_18350.
4) D-glycero-beta-D-manno-Heptose 1-phosphate => ADP-D-glycero-beta-D-manno-heptose. ATP + D-glycero-beta-D-manno-Heptose 1-phosphate <=> Diphosphate + ADP-D-glycero-beta-D-manno-heptose (R05644, EC 2.7.7.70). Catalysed by D-beta-D-heptose 7-phosphate kinase / D-beta-D-heptose 1-phosphate adenosyltransferase: CLM71_20610.
5) ADP-D-glycero-beta-D-manno-heptose <=> ADP-L-glycero-beta-D-manno-heptose (R05176, EC 5.1.3.20). Catalysed by ADP-L-glycero-D-manno-heptose 6-epimerase: CLM71_23130.

Reaction sequence 3:
1) D-Ribulose 5-phosphate => D-Arabinose 5-phosphate. D-Arabinose 5-phosphate <=> D-Ribulose 5-phosphate (R01530, EC 5.3.1.13). Catalysed by arabinose-5-phosphate isomerase: CLM71_21090.
2) D-Arabinose 5-phosphate => 3-Deoxy-D-manno-octulosonate 8-phosphate. 3-Deoxy-D-manno-octulosonate 8-phosphate + Orthophosphate <=> Phosphoenolpyruvate + D-Arabinose 5-phosphate + H2O (R03254, EC 2.5.1.55). Catalysed by 2-dehydro-3-deoxyphosphooctonate aldolase (KDO 8-P synthase): CLM71_13255.
3) 3-Deoxy-D-manno-octulosonate 8-phosphate => 3-Deoxy-D-manno-octulosonate. 3-Deoxy-D-manno-octulosonate 8-phosphate + H2O <=> 3-Deoxy-D-manno-octulosonate + Orthophosphate (R03350, EC 3.1.3.45). Catalysed by 3-deoxy-D-manno-octulosonate 8-phosphate phosphatase (KDO 8-P phosphatase): CLM71_21095.
4) 3-Deoxy-D-manno-octulosonate => CMP-3-deoxy-D-manno-octulosonate. CTP + 3-Deoxy-D-manno-octulosonate <=> Diphosphate + CMP-3-deoxy-D-manno-octulosonate (R03351, EC 2.7.7.38). Catalysed by 3-deoxy-manno-octulosonate cytidylyltransferase (CMP-KDO synthetase): CLM71_07905.

Reaction sequence 4:
1) UDP-glucose => UDP-glucuronate. UDP-glucose + H2O + 2 NAD+ <=> UDP-glucuronate + 2 NADH + 2 H+ (R00286, EC 1.1.1.22). Catalysed by UDPglucose 6-dehydrogenase: CLM71_12760.
2) UDP-glucuronate => UDP-L-Ara4O. UDP-glucuronate + NAD+ <=> UDP-L-Ara4O + CO2 + NADH + H+ (R07658, EC 1.1.1.305). Catalysed by UDP-4-amino-4-deoxy-L-arabinose formyltransferase / UDP-glucuronic acid dehydrogenase (UDP-4-keto-hexauronic acid decarboxylating): CLM71_09860.
3) UDP-L-Ara4O => UDP-L-Ara4N. UDP-L-Ara4O + L-Glutamate <=> UDP-L-Ara4N + 2-Oxoglutarate (R07659, EC 2.6.1.87). Catalysed by UDP-4-amino-4-deoxy-L-arabinose-oxoglutarate aminotransferase: CLM71_09850.
4) UDP-L-Ara4N => UDP-L-Ara4FN. 10-Formyltetrahydrofolate + UDP-L-Ara4N <=> Tetrahydrofolate + UDP-L-Ara4FN (R07660, EC 2.1.2.13). Catalysed by UDP-4-amino-4-deoxy-L-arabinose formyltransferase / UDP-glucuronic acid dehydrogenase (UDP-4-keto-hexauronic acid decarboxylating): CLM71_09860.
5) UDP-L-Ara4FN => Undecaprenyl phosphate alpha-L-Ara4FN. UDP-L-Ara4FN + di-trans,poly-cis-Undecaprenyl phosphate <=> Undecaprenyl phosphate alpha-L-Ara4FN + UDP (R07661, EC 2.4.2.53). Catalysed by undecaprenyl-phosphate 4-deoxy-4-formamido-L-arabinose transferase: CLM71_09855.
6) Undecaprenyl phosphate alpha-L-Ara4FN => Undecaprenyl phosphate alpha-L-Ara4N. Undecaprenyl phosphate alpha-L-Ara4FN + H2O <=> Undecaprenyl phosphate alpha-L-Ara4N + Formate (R07662, EC 3.5.1.-). Catalysed by undecaprenyl phosphate-alpha-L-ara4FN deformylase: CLM71_09865.

Reaction sequence 5:
1) D-Glucose 1-phosphate => dTDP-glucose. dTTP + D-Glucose 1-phosphate <=> Diphosphate + dTDP-glucose (R02328, EC 2.7.7.24). Catalysed by glucose-1-phosphate thymidylyltransferase: rfbA (CLM71_07290).
2) dTDP-glucose => dTDP-4-oxo-6-deoxy-D-glucose. dTDP-glucose <=> dTDP-4-oxo-6-deoxy-D-glucose + H2O (R06513, EC 4.2.1.46). Catalysed by dTDP-glucose 4,6-dehydratase: CLM71_07285.
3) dTDP-4-oxo-6-deoxy-D-glucose <=> dTDP-4-dehydro-beta-L-rhamnose (R06514, EC 5.1.3.13). Catalysed by dTDP-4-dehydrorhamnose 3,5-epimerase: rfbC (CLM71_07295).
4) dTDP-4-dehydro-beta-L-rhamnose => dTDP-L-rhamnose. dTDP-L-rhamnose + NADP+ <=> dTDP-4-dehydro-beta-L-rhamnose + NADPH + H+ (R02777, EC 1.1.1.133). Catalysed by dTDP-4-dehydrorhamnose reductase: rfbD (CLM71_07300).

Reaction sequence 6:
1) D-Glucose 1-phosphate => dTDP-glucose. Reaction R02328 (rfbA), as in step 1 of reaction sequence 5.
2) dTDP-glucose => dTDP-4-oxo-6-deoxy-D-glucose. Reaction R06513 (CLM71_07285), as in step 2 of reaction sequence 5.
3) dTDP-4-oxo-6-deoxy-D-glucose => dTDP-4-amino-4,6-dideoxy-D-galactose. dTDP-4-amino-4,6-dideoxy-D-galactose + 2-Oxoglutarate <=> dTDP-4-oxo-6-deoxy-D-glucose + L-Glutamate (R04438, EC 2.6.1.59). Catalysed by dTDP-4-amino-4,6-dideoxygalactose transaminase: CLM71_00745.
4) dTDP-4-amino-4,6-dideoxy-D-galactose => dTDP-4-acetamido-4,6-dideoxy-alpha-D-galactose. Acetyl-CoA + dTDP-4-amino-4,6-dideoxy-D-galactose <=> CoA + dTDP-4-acetamido-4,6-dideoxy-alpha-D-galactose (R10142, EC 2.3.1.210). Catalysed by dTDP-4-amino-4,6-dideoxy-D-galactose acyltransferase: CLM71_00740.

Reaction sequence 7:
1) alpha-D-Glucose => alpha-D-Glucose 6-phosphate. ATP + alpha-D-Glucose <=> ADP + alpha-D-Glucose 6-phosphate (R01786, EC 2.7.1.2). Catalysed by glucokinase: CLM71_16850.
2) alpha-D-Glucose 6-phosphate => D-Glucose 1-phosphate. D-Glucose 1-phosphate <=> alpha-D-Glucose 6-phosphate (R00959, EC 5.4.2.2). Catalysed by phosphoglucomutase: CLM71_05645.
3) D-Glucose 1-phosphate => UDP-glucose. UTP + D-Glucose 1-phosphate <=> Diphosphate + UDP-glucose (R00289, EC 2.7.7.9). Catalysed by UTP--glucose-1-phosphate uridylyltransferase: galU (CLM71_07255), CLM71_07260, galU (CLM71_12765).

Reaction sequence 8:
1) D-Fructose 6-phosphate <=> D-Mannose 6-phosphate. D-Mannose 6-phosphate <=> D-Fructose 6-phosphate (R00772, EC 5.3.1.8). Catalysed by mannose-6-phosphate isomerase: CLM71_12315.
2) D-Mannose 6-phosphate <=> D-Mannose 1-phosphate (R01818, EC 5.4.2.8). Catalysed by phosphomannomutase: CLM71_07375.
3) D-Mannose 1-phosphate => GDP-mannose. GTP + D-Mannose 1-phosphate <=> Diphosphate + GDP-mannose (R00885, EC 2.7.7.13). Catalysed by mannose-1-phosphate guanylyltransferase: CLM71_07370.

Reaction sequence 9:
1) alpha-D-Galactose => alpha-D-Galactose 1-phosphate. ATP + alpha-D-Galactose <=> ADP + alpha-D-Galactose 1-phosphate (R01092, EC 2.7.1.6). Catalysed by galactokinase: CLM71_05925.
2) alpha-D-Galactose 1-phosphate => UDP-alpha-D-galactose. UDP-glucose + alpha-D-Galactose 1-phosphate <=> D-Glucose 1-phosphate + UDP-alpha-D-galactose (R00955, EC 2.7.7.12). Catalysed by UDPglucose--hexose-1-phosphate uridylyltransferase: CLM71_05930.

Reaction sequence 10:
1) UDP-N-acetyl-alpha-D-glucosamine <=> UDP-N-acetyl-D-mannosamine (R00420, EC 5.1.3.14). Catalysed by UDP-N-acetylglucosamine 2-epimerase (non-hydrolysing): CLM71_00730.
2) UDP-N-acetyl-D-mannosamine => UDP-N-acetyl-D-mannosaminouronate. UDP-N-acetyl-D-mannosamine + 2 NAD+ + H2O <=> UDP-N-acetyl-D-mannosaminouronate + 2 NADH + 2 H+ (R03317, EC 1.1.1.336). Catalysed by UDP-N-acetyl-D-mannosaminuronic acid dehydrogenase: CLM71_00735.

Reaction sequence 11 (genes listed for only part of it):
1) Sedoheptulose 7-phosphate <=> D-glycero-alpha-D-manno-Heptose 7-phosphate (R09769, EC 5.3.1.28). Catalysed by D-sedoheptulose 7-phosphate isomerase: gmhA.
2) D-glycero-alpha-D-manno-Heptose 7-phosphate => D-glycero-alpha-D-manno-Heptose 1,7-bisphosphate. Reaction R09770. No gene is listed for this step.
3) D-glycero-alpha-D-manno-Heptose 1,7-bisphosphate => D-glycero-alpha-D-manno-Heptose 1-phosphate. D-glycero-alpha-D-manno-Heptose 1,7-bisphosphate + H2O <=> D-glycero-alpha-D-manno-Heptose 1-phosphate + Orthophosphate (R09771, EC 3.1.3.83). Catalysed by D-glycero-D-manno-heptose 1,7-bisphosphate phosphatase: CLM71_18350.
4) D-glycero-alpha-D-manno-Heptose 1-phosphate => GDP-D-glycero-alpha-D-manno-heptose. Reaction R09772. No gene is listed for this step.

Further reactions:
1,6-Anhydro-N-acetyl-beta-muramate => N-Acetylmuramic acid 6-phosphate. ATP + 1,6-Anhydro-N-acetyl-beta-muramate + H2O <=> ADP + N-Acetylmuramic acid 6-phosphate (R12755, EC 2.7.1.170). Catalysed by anhydro-N-acetylmuramic acid kinase: CLM71_10810.
N-Acetyl-D-glucosamine => N-Acetyl-D-glucosamine 6-phosphate. ATP + N-Acetyl-D-glucosamine <=> ADP + N-Acetyl-D-glucosamine 6-phosphate (R01201, EC 2.7.1.59). Catalysed by N-acetylglucosamine kinase: CLM71_09215.
UDP-glucuronate <=> UDP-D-galacturonate (R01385, EC 5.1.3.6). Catalysed by UDP-glucuronate 4-epimerase: CLM71_12755.
UDP-glucose <=> UDP-alpha-D-galactose (R00291, EC 5.1.3.2). Catalysed by UDP-glucose 4-epimerase: galE (CLM71_07365).
alpha-D-Glucose 6-phosphate <=> D-Fructose 6-phosphate (R13199, EC 5.3.1.9). Catalysed by glucose-6-phosphate isomerase: CLM71_21640.
D-Fructose => D-Fructose 6-phosphate. ATP + D-Fructose <=> ADP + D-Fructose 6-phosphate (R00760, EC 2.7.1.4). Catalysed by fructokinase: CLM71_04695, CLM71_20380.

Name of this pathway: Biosynthesis of nucleotide sugars - Serratia sp. MYb239
KEGG pathway serm01250
Class: Pathway map

Modules complete in this genome:
CMP-KDO biosynthesis, ribulose-5P => CMP-KDO (M00063)
ADP-LDmanHep biosynthesis, sedoheptulose-7P => ADP-LDmanHep (M00064)
UDP-Glc biosynthesis, Glc => UDP-Glc (M00549)
Und-P-alpha-L-Ara4N biosynthesis, UDP-Glc => UDP-L-Ara4FN => Und-P-alpha-L-Ara4N (M00761)
UDP-Gal biosynthesis, Gal => UDP-Gal (M00554)
dTDP-L-Rha biosynthesis, Glc-1P => dTDP-L-Rha (M00793)
UDP-GlcNAc biosynthesis, prokaryotes, Fru-6P => UDP-GlcNAc (M00909)
UDP-MurNAc biosynthesis, Fru-6P => UDP-MurNAc (M00995)
UDP-GlcA/GalA biosynthesis, UDP-Glc => UDP-GlcA => UDP-GalA (M00999)
UDP-ManNAcA biosynthesis, UDP-GlcNAc => UDP-ManNAcA (M01014)
dTDP-D-Fuc4NAc biosynthesis, Glc-1P => dTDP-D-Fuc4NAc (M01025)
GDP-Man biosynthesis, Fru-6P => GDP-Man (M01000)
